Cholesterol metabolism in Lactobacillus johnsonii NCC 533
Subsystem of AGORA 1.03 Lactobacillus johnsonii NCC 533, a genome-scale metabolic model of Lactobacillus johnsonii NCC 533. It holds 5 reactions and 3 genes.

reaction | equation | compartment | EC | gene rule | PMID
Dimethylallyltranstransferase | Dimethylallyl diphosphate + Isopentenyl diphosphate -> Geranyl diphosphate + Diphosphate | cytosol | 2.5.1.1 | 257314.11.peg.1380 and 257314.11.peg.1380 and 257314.11.peg.1380 and 257314.11.peg.1380 | -
Geranyltranstransferase | Geranyl diphosphate + Isopentenyl diphosphate -> Farnesyl diphosphate + Diphosphate | cytosol | 2.5.1.10 | 257314.11.peg.1380 and 257314.11.peg.1380 and 257314.11.peg.1380 and 257314.11.peg.1380 | -
Farnesyltranstransferase | Farnesyl diphosphate + Isopentenyl diphosphate -> 2-trans,6-trans,10-trans-geranylgeranyl diphosphate(3-) + Diphosphate | cytosol | 2.5.1.29 | 257314.11.peg.1380 or 257314.11.peg.433 or 257314.11.peg.1380 | -
Farnesyltranstransferase (Trans, Trans, Cis-Geranylgeranyl Diphosphate-Generating) | Farnesyl diphosphate + Isopentenyl diphosphate -> Diphosphate + trans,trans,cis-Geranylgeranyl diphosphate | cytosol | 2.5.1.- | 257314.11.peg.1328 | -
(R)-Mevalonate:NADP+ Oxidoreductase (Coa Acylating) | CoA + (R)-mevalonate + 2 NADP+ <-> 2 H+ + Hydroxymethylglutaryl-CoA + 2 NADPH | cytosol | - | - | -

Genes: 257314.11.peg.1380, 257314.11.peg.433, 257314.11.peg.1328